# Metabolic pathways - Candidatus Uabimicrobium amorphum (part 5 of 7)
KEGG pathway uam01100
Organism: Candidatus Uabimicrobium amorphum (Prokaryotes > Bacteria > Planctomycetota > Uabimicrobium)
Derived from the reference map by orthology, which does not show that the pathway is active here.

Further reactions:
- O-Phospho-L-homoserine <=> L-Threonine. O-Phospho-L-homoserine + H2O <=> L-Threonine + Orthophosphate (R01466, EC 4.2.3.1). Catalysed by threonine synthase: UABAM_01461.
- N-Acylsphingosine <=> Sphingosine. N-Acylsphingosine + H2O <=> Fatty acid + Sphingosine (R01494, EC 3.5.1.23). Catalysed by neutral ceramidase: UABAM_01364, UABAM_05395, UABAM_06008.
- 3-Aminopropanal <=> beta-Alanine. 3-Aminopropanal + NAD+ + H2O <=> beta-Alanine + NADH + H+ (R00904, EC 1.2.1.3). Catalysed by aldehyde dehydrogenase (NAD+): UABAM_02060, UABAM_04347.
- L-Histidine <=> Hercynine. L-Histidine + 3 S-Adenosyl-L-methionine + H+ <=> Hercynine + 3 S-Adenosyl-L-homocysteine (R01169, EC 2.1.1.44). Catalysed by L-histidine Nalpha-methyltransferase: UABAM_06010.
- UDP-N-acetyl-alpha-D-glucosamine <=> UDP-N-acetyl-2-amino-2-deoxy-D-glucuronate. UDP-N-acetyl-alpha-D-glucosamine + 2 NAD+ + H2O <=> UDP-N-acetyl-2-amino-2-deoxy-D-glucuronate + 2 NADH + 2 H+ (R00421, EC 1.1.1.136). Catalysed by UDP-N-acetyl-D-glucosamine dehydrogenase: UABAM_06151.
- Decaprenol phosphate + UDP-N-acetyl-D-glucosamine <=> GlcNAc-pyrophosphoryldecaprenol. UDP-N-acetyl-D-glucosamine + Decaprenol phosphate <=> UMP + GlcNAc-pyrophosphoryldecaprenol (R12075, EC 2.7.8.35). Catalysed by UDP-GlcNAc:undecaprenyl-phosphate/decaprenyl-phosphate GlcNAc-1-phosphate transferase: UABAM_05843, UABAM_06107.
- S-Adenosyl-L-homocysteine <=> L-Homocysteine. S-Adenosyl-L-homocysteine + H2O <=> Adenosine + L-Homocysteine (R00192, EC 3.13.2.1). Catalysed by adenosylhomocysteinase: UABAM_05133.
- 1D-myo-Inositol 3-phosphate <=> myo-Inositol. 1D-myo-Inositol 3-phosphate + H2O <=> myo-Inositol + Orthophosphate (R01187, EC 3.1.3.25). Catalysed by myo-inositol-1(or 4)-monophosphatase: UABAM_00408, UABAM_00822, UABAM_04059.
- 5-Hydroxy-L-tryptophan <=> Serotonin. 5-Hydroxy-L-tryptophan <=> Serotonin + CO2 (R02701, EC 4.1.1.28). Catalysed by aromatic-L-amino-acid/L-tryptophan decarboxylase: UABAM_02889, UABAM_05662.
- 3,4-Dihydroxy-L-phenylalanine <=> Dopamine. 3,4-Dihydroxy-L-phenylalanine <=> Dopamine + CO2 (R02080, EC 4.1.1.28). Catalysed by aromatic-L-amino-acid/L-tryptophan decarboxylase: UABAM_02889, UABAM_05662.
- (S)-Malate <=> Pyruvate + CO2. (S)-Malate + NADP+ <=> Pyruvate + CO2 + NADPH + H+ (R00216, EC 1.1.1.40). Catalysed by malate dehydrogenase (oxaloacetate-decarboxylating)(NADP+): UABAM_05209.
- Sulfate <=> Adenylyl sulfate. ATP + Sulfate <=> Diphosphate + Adenylyl sulfate (R00529, EC 2.7.7.4). Catalysed by bifunctional enzyme CysN/CysC: UABAM_01953; sulfate adenylyltransferase subunit 2: UABAM_01954.
- Adenylyl sulfate <=> 3'-Phosphoadenylyl sulfate. ATP + Adenylyl sulfate <=> ADP + 3'-Phosphoadenylyl sulfate (R00509, EC 2.7.1.25). Catalysed by adenylylsulfate kinase: UABAM_03090; bifunctional enzyme CysN/CysC: UABAM_01953.
- UDP-alpha-D-galactose <=> UDP-glucose. UDP-glucose <=> UDP-alpha-D-galactose (R00291, EC 5.1.3.2). Catalysed by UDP-glucose 4-epimerase: UABAM_00833, UABAM_00932, UABAM_02665, UABAM_03241, UABAM_03448, UABAM_04423.
- sn-Glycerol 3-phosphate <=> 1-Acyl-sn-glycerol 3-phosphate. sn-Glycerol 3-phosphate + Acyl-CoA <=> 1-Acyl-sn-glycerol 3-phosphate + CoA (R00851, EC 2.3.1.15). Catalysed by glycerol-3-phosphate O-acyltransferase: UABAM_00044.
- 1,2-Diacyl-sn-glycerol <=> Triacylglycerol. Triacylglycerol + CoA <=> 1,2-Diacyl-sn-glycerol + Acyl-CoA (R02251, EC 2.3.1.20). Catalysed by wax synthase / diacylglycerol O-acyltransferase: UABAM_05789.
- 2,5-Dioxopentanoate <=> 2-Oxoglutarate. 2,5-Dioxopentanoate + NADP+ + H2O <=> 2-Oxoglutarate + NADPH + H+ (R00264, EC 1.2.1.3). Catalysed by aldehyde dehydrogenase (NAD+): UABAM_02060, UABAM_04347.
- delta-Carotene <=> alpha-Carotene (R06962, EC 5.5.1.19). Catalysed by lycopene beta-cyclase: UABAM_03676.
- 1,6-Anhydro-N-acetyl-beta-muramate <=> N-Acetylmuramic acid 6-phosphate. ATP + 1,6-Anhydro-N-acetyl-beta-muramate + H2O <=> ADP + N-Acetylmuramic acid 6-phosphate (R12755, EC 2.7.1.170). Catalysed by anhydro-N-acetylmuramic acid kinase: UABAM_04151.
- Phenylpyruvate <=> L-Phenylalanine. L-Phenylalanine + 2-Oxoglutarate <=> Phenylpyruvate + L-Glutamate (R00694, EC 2.6.1.1, 2.6.1.9). Catalysed by aspartate aminotransferase: UABAM_01055, UABAM_02435; histidinol-phosphate aminotransferase: UABAM_04188.
- alpha-D-Glucose 6-phosphate <=> D-Glucose 1-phosphate. D-Glucose 1-phosphate <=> alpha-D-Glucose 6-phosphate (R00959, EC 5.4.2.2). Catalysed by phosphomannomutase / phosphoglucomutase: UABAM_00836.
- L-Glutamate 5-semialdehyde <=> L-Glutamate. L-Glutamate 5-semialdehyde + NADP+ + H2O <=> L-Glutamate + NADPH + H+ (R13148, EC 1.2.1.88). Catalysed by 1-pyrroline-5-carboxylate dehydrogenase: UABAM_00807.
- N-Acylsphingosine <=> Glucosylceramide. UDP-glucose + N-Acylsphingosine <=> UDP + Glucosylceramide (R01497, EC 2.4.1.80). Catalysed by ceramide glucosyltransferase: UABAM_00420, UABAM_00421.
- gamma-L-Glutamyl-L-cysteine <=> Glutathione. ATP + gamma-L-Glutamyl-L-cysteine + Glycine <=> ADP + Orthophosphate + Glutathione (R00497, EC 6.3.2.3). Catalysed by glutathione synthase: UABAM_01458.
- Sphingosine 1-phosphate <=> Ethanolamine phosphate. Sphingosine 1-phosphate <=> Ethanolamine phosphate + Hexadecenal (R06516, EC 4.1.2.27). Catalysed by sphinganine-1-phosphate aldolase: UABAM_05161.
- GDP-4-dehydro-6-deoxy-D-mannose <=> GDP-L-fucose. GDP-L-fucose + NADP+ <=> GDP-4-dehydro-6-deoxy-D-mannose + NADPH + H+ (R05692, EC 1.1.1.271). Catalysed by GDP-L-fucose synthase: UABAM_02535.
- Hexadecanoic acid <=> Palmitoyl-CoA. ATP + Hexadecanoic acid + CoA <=> AMP + Palmitoyl-CoA + Diphosphate (R01280, EC 6.2.1.3). Catalysed by long-chain-fatty-acid---CoA ligase: UABAM_00386, UABAM_01131, UABAM_03790, UABAM_06541.
- D-Ribose 5-phosphate <=> 5-Phospho-alpha-D-ribose 1-diphosphate. ATP + D-Ribose 5-phosphate <=> AMP + 5-Phospho-alpha-D-ribose 1-diphosphate (R01049, EC 2.7.6.1). Catalysed by ribose-phosphate pyrophosphokinase: UABAM_00174.
- ADP + Orthophosphate <=> ATP + H2O. ATP + H2O <=> ADP + Orthophosphate (R00086, EC 3.6.1.15). Catalysed by nucleoside-triphosphatase: UABAM_04273.
- D-Ribose 5-phosphate + D-Glyceraldehyde 3-phosphate + L-Glutamine <=> Pyridoxal phosphate. D-Ribose 5-phosphate + D-Glyceraldehyde 3-phosphate + L-Glutamine <=> Pyridoxal phosphate + L-Glutamate + 3 H2O + Orthophosphate (R10089, EC 4.3.3.6). Catalysed by pyridoxal 5'-phosphate synthase pdxS subunit: UABAM_01544; pyridoxal 5'-phosphate synthase pdxT subunit: UABAM_01545.
- 2-Oxoadipate <=> Glutaryl-CoA. 2-Oxoadipate + CoA + NAD+ <=> Glutaryl-CoA + CO2 + NADH + H+ (R01933, EC 1.2.1.-). Catalysed by dihydrolipoyl dehydrogenase: UABAM_03229, UABAM_05128, UABAM_05818; 2-oxoglutarate dehydrogenase E2 component (dihydrolipoamide succinyltransferase): UABAM_02994, UABAM_05129.
- Malonyl-[acyl-carrier protein] + Hexadecanoyl-[acp] <=> 3-Oxostearoyl-[acp]. Hexadecanoyl-[acp] + Malonyl-[acyl-carrier protein] <=> 3-Oxostearoyl-[acp] + Acyl-carrier protein + CO2 (R07762, EC 2.3.1.179, 2.3.1.41, 2.3.1.-). Catalysed by 3-oxoacyl-[acyl-carrier-protein] synthase I: UABAM_02655, UABAM_03525; 3-oxoacyl-[acyl-carrier-protein] synthase II: UABAM_05103, UABAM_06373; fatty acid synthase, bacteria type: UABAM_01823.
- 3-Oxostearoyl-[acp] <=> (3R)-3-Hydroxyoctadecanoyl-[acyl-carrier protein]. 3-Oxostearoyl-[acp] + NADPH + H+ <=> (3R)-3-Hydroxyoctadecanoyl-[acyl-carrier protein] + NADP+ (R07763, EC 1.1.1.100, 2.3.1.-). Catalysed by 3-oxoacyl-[acyl-carrier protein] reductase: UABAM_01112, UABAM_02038, UABAM_04773, UABAM_05105; fatty acid synthase, bacteria type: UABAM_01823.
- (3R)-3-Hydroxyoctadecanoyl-[acyl-carrier protein] <=> (2E)-Octadecenoyl-[acp]. (3R)-3-Hydroxyoctadecanoyl-[acyl-carrier protein] <=> (2E)-Octadecenoyl-[acp] + H2O (R07764, EC 2.3.1.-). Catalysed by fatty acid synthase, bacteria type: UABAM_01823.
- (2E)-Octadecenoyl-[acp] <=> Octadecanoyl-[acyl-carrier protein]. (2E)-Octadecenoyl-[acp] + NADH + H+ <=> Octadecanoyl-[acyl-carrier protein] + NAD+ (R07765, EC 2.3.1.-). Catalysed by fatty acid synthase, bacteria type: UABAM_01823.
- Octanoic acid <=> [Lipoyl-carrier protein E2]-N6-octanoyl-L-lysine. ATP + Octanoic acid + Lipoyl-carrier protein E2 <=> [Lipoyl-carrier protein E2]-N6-octanoyl-L-lysine + AMP + Diphosphate (R12429, EC 6.3.1.20). Catalysed by lipoate---protein ligase: UABAM_02514, UABAM_05822.
- Retinol <=> Retinal. Retinol + NAD+ <=> Retinal + NADH + H+ (R02124, EC 1.1.1.1). Catalysed by alcohol dehydrogenase: UABAM_00249, UABAM_00482, UABAM_04362; S-(hydroxymethyl)glutathione dehydrogenase / alcohol dehydrogenase: UABAM_05427.
- CoA <=> Acyl-carrier protein. CoA + Apo-[acyl-carrier protein] <=> Adenosine 3',5'-bisphosphate + Acyl-carrier protein (R01625, EC 2.7.8.7, 2.7.8.-). Catalysed by holo-[acyl-carrier protein] synthase: UABAM_01824; 4'-phosphopantetheinyl transferase: UABAM_00827.
- Hexadecanoyl-[acp] <=> Palmitoyl-CoA. Hexadecanoyl-[acp] + CoA <=> Palmitoyl-CoA + Acyl-carrier protein (R10700, EC 2.3.1.-). Catalysed by fatty acid synthase, bacteria type: UABAM_01823.
- Malonyl-CoA <=> 3-Hydroxyhexadeca-4,6,8,10,12,14-hexaenoyl-[acp]. 8 Malonyl-CoA + 7 NADPH + 7 H+ + Acyl-carrier protein <=> 3-Hydroxyhexadeca-4,6,8,10,12,14-hexaenoyl-[acp] + 8 CoA + 8 CO2 + 6 H2O + 7 NADP+ (R11435). Catalysed by enediyne polyketide synthase: UABAM_02751.
- Acetoacetyl-CoA <=> Acetoacetate. ATP + Acetoacetate + CoA <=> AMP + Diphosphate + Acetoacetyl-CoA (R01357, EC 6.2.1.16). Catalysed by acetoacetyl-CoA synthetase: UABAM_00678.
- Acetoacetyl-CoA <=> (S)-3-Hydroxybutanoyl-CoA. (S)-3-Hydroxybutanoyl-CoA + NADP+ <=> Acetoacetyl-CoA + NADPH + H+ (R01976, EC 1.1.1.157). Catalysed by 3-hydroxybutyryl-CoA dehydrogenase: UABAM_01378, UABAM_01902.
- (S)-3-Hydroxybutanoyl-CoA <=> (R)-3-Hydroxybutanoyl-CoA (R03276, EC 5.1.2.3). Catalysed by 3-hydroxyacyl-CoA dehydrogenase / enoyl-CoA hydratase / 3-hydroxybutyryl-CoA epimerase: UABAM_00045.
- (R)-3-Hydroxybutanoyl-CoA <=> Poly-beta-hydroxybutyrate. n (R)-3-Hydroxybutanoyl-CoA <=> Poly-beta-hydroxybutyrate + n CoA (R04254, EC 2.3.1.304). Catalysed by poly[(R)-3-hydroxyalkanoate] polymerase subunit PhaC: UABAM_03788; poly[(R)-3-hydroxyalkanoate] polymerase subunit PhaE: UABAM_03787.
- Propanoyl-CoA <=> Propanoyl phosphate. Propanoyl-CoA + Orthophosphate <=> Propanoyl phosphate + CoA (R00921, EC 2.3.1.8). Catalysed by phosphate acetyltransferase: UABAM_03412.
- Propanoyl-CoA <=> 2-Methylacetoacetyl-CoA. Propanoyl-CoA + Acetyl-CoA <=> CoA + 2-Methylacetoacetyl-CoA (R00927, EC 2.3.1.16). Catalysed by acetyl-CoA acyltransferase: UABAM_00046, UABAM_00269.
- 2,5-Dichloro-4-oxohex-2-enedioate <=> 2,5-Dichloro-carboxymethylenebut-2-en-4-olide. 2,5-Dichloro-carboxymethylenebut-2-en-4-olide + H2O <=> 2,5-Dichloro-4-oxohex-2-enedioate (R06835, EC 3.1.1.45). Catalysed by carboxymethylenebutenolidase: UABAM_02733.
- L-Glutamate <=> L-Glutamine. L-Glutamine + H2O <=> L-Glutamate + Ammonia (R00256, EC 3.5.1.2, 6.3.5.5). Catalysed by glutaminase: UABAM_00193; carbamoyl-phosphate synthase large subunit: UABAM_03563.
- 2-Oxoglutarate <=> L-Glutamate. 2 L-Glutamate + NADP+ <=> L-Glutamine + 2-Oxoglutarate + NADPH + H+ (R00114, EC 1.4.1.13). Catalysed by glutamate synthase (NADPH) small chain: UABAM_05203.
- L-Glutamate <=> (S)-1-Pyrroline-5-carboxylate. (S)-1-Pyrroline-5-carboxylate + NAD+ + 2 H2O <=> L-Glutamate + NADH + H+ (R00707, EC 1.2.1.88). Catalysed by 1-pyrroline-5-carboxylate dehydrogenase: UABAM_00807.
- 2-Oxoglutarate <=> L-Glutamate. L-Glutamate + NAD+ + H2O <=> 2-Oxoglutarate + Ammonia + NADH + H+ (R00243, EC 1.4.1.2, 1.4.1.3). Catalysed by glutamate dehydrogenase (NAD(P)+): UABAM_01838; glutamate dehydrogenase: UABAM_00405.
- Glycine + 2-Oxoglutarate <=> Glyoxylate + L-Glutamate. Glycine + H2O + Oxygen <=> Glyoxylate + Ammonia + Hydrogen peroxide (R00366, EC 1.4.3.3). Catalysed by D-amino-acid oxidase: UABAM_00936.
- (4R)-4-Hydroxy-2-oxoglutarate <=> L-erythro-4-Hydroxyglutamate. L-erythro-4-Hydroxyglutamate + 2-Oxoglutarate <=> (4R)-4-Hydroxy-2-oxoglutarate + L-Glutamate (R05052, EC 2.6.1.1). Catalysed by aspartate aminotransferase: UABAM_01055, UABAM_02435.
- L-erythro-4-Hydroxyglutamate <=> L-1-Pyrroline-3-hydroxy-5-carboxylate. L-1-Pyrroline-3-hydroxy-5-carboxylate + NAD+ + 2 H2O <=> L-erythro-4-Hydroxyglutamate + NADH + H+ (R04444, EC 1.2.1.88). Catalysed by 1-pyrroline-5-carboxylate dehydrogenase: UABAM_00807.
- L-erythro-4-Hydroxyglutamate <=> L-1-Pyrroline-3-hydroxy-5-carboxylate. L-1-Pyrroline-3-hydroxy-5-carboxylate + NADP+ + 2 H2O <=> L-erythro-4-Hydroxyglutamate + NADPH + H+ (R04445, EC 1.2.1.88). Catalysed by 1-pyrroline-5-carboxylate dehydrogenase: UABAM_00807.
- L-erythro-4-Hydroxyglutamate <=> L-4-Hydroxyglutamate semialdehyde. L-erythro-4-Hydroxyglutamate + NADH + H+ <=> L-4-Hydroxyglutamate semialdehyde + NAD+ + H2O (R05051, EC 1.2.1.88). Catalysed by 1-pyrroline-5-carboxylate dehydrogenase: UABAM_00807.
- Pyridoxine <=> Pyridoxine phosphate. ATP + Pyridoxine <=> ADP + Pyridoxine phosphate (R01909, EC 2.7.1.35). Catalysed by pyridoxine kinase: UABAM_02759.
- Glycine <=> L-2-Amino-3-oxobutanoic acid. Acetyl-CoA + Glycine <=> CoA + L-2-Amino-3-oxobutanoic acid (R00371, EC 2.3.1.29). Catalysed by glycine C-acetyltransferase: UABAM_01455.
- Glycine <=> L-Threonine. L-Threonine <=> Glycine + Acetaldehyde (R00751, EC 4.1.2.48). Catalysed by threonine aldolase: UABAM_00573.
- Ammonia <=> Hydroxylamine. Ammonia + NAD+ + H2O <=> Hydroxylamine + NADH + H+ (R00143, EC 1.7.99.1). Catalysed by hydroxylamine reductase: UABAM_06203.
- Ammonia <=> Carbamoyl phosphate. ATP + Ammonia + HCO3- <=> ADP + Carbamoyl phosphate + H2O (R00150, EC 2.7.2.2). Catalysed by carbamate kinase: UABAM_02724.
- L-Aspartate <=> N-Acetyl-L-aspartate. N-Acetyl-L-aspartate + H2O <=> Acetate + L-Aspartate (R00488, EC 3.5.1.15). Catalysed by aspartoacylase: UABAM_01938.
- Acetate <=> Acetyl adenylate. ATP + Acetate <=> Diphosphate + Acetyl adenylate (R00316, EC 6.2.1.1). Catalysed by acetyl-CoA synthetase: UABAM_04208, UABAM_05436.
- Acetyl adenylate <=> Acetyl-CoA. Acetyl adenylate + CoA <=> AMP + Acetyl-CoA (R00236, EC 6.2.1.1). Catalysed by acetyl-CoA synthetase: UABAM_04208, UABAM_05436.
- Acetaldehyde <=> Acetate. Acetaldehyde + NAD+ + H2O <=> Acetate + NADH + H+ (R00710, EC 1.2.1.3). Catalysed by aldehyde dehydrogenase (NAD+): UABAM_02060, UABAM_04347.
- alpha-D-Ribose 1,2-cyclic phosphate 5-phosphate <=> D-Ribose 1,5-bisphosphate. alpha-D-Ribose 1,2-cyclic phosphate 5-phosphate + H2O <=> D-Ribose 1,5-bisphosphate (R10205, EC 3.1.4.55). Catalysed by phosphoribosyl 1,2-cyclic phosphate phosphodiesterase: UABAM_01231.
- (S)-Lactate <=> Lactoyl-CoA. Lactoyl-CoA + Propanoate <=> (S)-Lactate + Propanoyl-CoA (R01449, EC 2.8.3.1). Catalysed by propionate CoA-transferase: UABAM_00737, UABAM_05895.
- Acetyl phosphate <=> Acetate. Acetyl phosphate + H2O <=> Acetate + Orthophosphate (R00317, EC 3.6.1.7). Catalysed by acylphosphatase: UABAM_04105.
- Pyruvate <=> L-Cysteine. L-Cysteine + H2O <=> Hydrogen sulfide + Pyruvate + Ammonia (R00782, EC 4.4.1.1, 4.4.1.13). Catalysed by cystathionine gamma-lyase: UABAM_02047; cysteine-S-conjugate beta-lyase: UABAM_01103, UABAM_06066.
- L-Cystine <=> Thiocysteine. L-Cystine + H2O <=> Pyruvate + Ammonia + Thiocysteine (R02408, EC 4.4.1.1, 4.4.1.13). Catalysed by cystathionine gamma-lyase: UABAM_02047; cysteine-S-conjugate beta-lyase: UABAM_01103, UABAM_06066.
- L-Cysteate <=> 3-Sulfopyruvate. L-Cysteate + 2-Oxoglutarate <=> 3-Sulfopyruvate + L-Glutamate (R02433, EC 2.6.1.1). Catalysed by aspartate aminotransferase: UABAM_01055, UABAM_02435.
- L-Cysteate <=> Pyruvate. L-Cysteate + H2O <=> Pyruvate + HSO3- + Ammonia (R07634, EC 4.4.1.25). Catalysed by L-cysteate sulfo-lyase: UABAM_04233.
- Pyruvate <=> Mercaptopyruvate. Mercaptopyruvate + Thioredoxin <=> Hydrogen sulfide + Pyruvate + Thioredoxin disulfide (R03105, EC 2.8.1.2). Catalysed by thiosulfate/3-mercaptopyruvate sulfurtransferase: UABAM_04402, UABAM_05724.
- 3-Sulfinylpyruvate <=> 3-Sulfino-L-alanine. 3-Sulfino-L-alanine + 2-Oxoglutarate <=> 3-Sulfinylpyruvate + L-Glutamate (R02619, EC 2.6.1.1). Catalysed by aspartate aminotransferase: UABAM_01055, UABAM_02435.
- L-Cysteine + [Enzyme]-cysteine <=> [Enzyme]-S-sulfanylcysteine. [Enzyme]-cysteine + L-Cysteine <=> [Enzyme]-S-sulfanylcysteine + L-Alanine (R07460, EC 2.8.1.7). Catalysed by cysteine desulfurase: UABAM_01032, UABAM_06184, UABAM_06357.
- Mercaptopyruvate <=> L-Cysteine. L-Cysteine + 2-Oxoglutarate <=> Mercaptopyruvate + Glutamate (R00896, EC 2.6.1.1). Catalysed by aspartate aminotransferase: UABAM_01055, UABAM_02435.
- Phosphoenolpyruvate <=> Pyruvate. Nucleoside triphosphate + Pyruvate <=> NDP + Phosphoenolpyruvate (R02320, EC 2.7.1.40). Catalysed by pyruvate kinase: UABAM_03927, UABAM_05952.
- 2-Oxoglutarate <=> Succinyl-CoA. 2-Oxoglutarate + CoA + NAD+ <=> Succinyl-CoA + CO2 + NADH + H+ (R08549, EC 1.2.1.105). Catalysed by 2-oxoglutarate dehydrogenase E1 component: UABAM_01300; dihydrolipoyl dehydrogenase: UABAM_03229, UABAM_05128, UABAM_05818; 2-oxoglutarate dehydrogenase E2 component (dihydrolipoamide succinyltransferase): UABAM_02994, UABAM_05129.
- D-Glutamate <=> D-Glutamine. D-Glutamine + H2O <=> D-Glutamate + Ammonia (R01579, EC 3.5.1.2). Catalysed by glutaminase: UABAM_00193.
- trans,trans-Farnesyl diphosphate <=> Squalene. 2 trans,trans-Farnesyl diphosphate + NADPH + H+ <=> Squalene + 2 Diphosphate + NADP+ (R06223, EC 2.5.1.21). Catalysed by farnesyl-diphosphate farnesyltransferase: UABAM_06690.
- 5'-Methylthioadenosine <=> 5'-S-Methyl-5'-thioinosine. 5'-Methylthioadenosine + H2O <=> 5'-S-Methyl-5'-thioinosine + Ammonia (R09660, EC 3.5.4.31). Catalysed by 5-methylthioadenosine/S-adenosylhomocysteine deaminase: UABAM_00710, UABAM_02348.
- 2-Methylpropanoyl-CoA <=> 2-Methylprop-2-enoyl-CoA. 2-Methylpropanoyl-CoA + Acceptor <=> 2-Methylprop-2-enoyl-CoA + Reduced acceptor (R02661, EC 1.3.8.1). Catalysed by butyryl-CoA dehydrogenase: UABAM_00228.
- 2-Methylprop-2-enoyl-CoA <=> (S)-3-Hydroxyisobutyryl-CoA. 2-Methylprop-2-enoyl-CoA + H2O <=> (S)-3-Hydroxyisobutyryl-CoA (R04224, EC 4.2.1.17). Catalysed by 3-hydroxyacyl-CoA dehydrogenase / enoyl-CoA hydratase / 3-hydroxybutyryl-CoA epimerase: UABAM_00045.
- (S)-Methylmalonate semialdehyde <=> Methylmalonate. (S)-Methylmalonate semialdehyde + NAD+ + H2O <=> Methylmalonate + NADH + H+ (R03869, EC 1.2.1.3). Catalysed by aldehyde dehydrogenase (NAD+): UABAM_02060, UABAM_04347.
- (9Z,12Z,15Z)-Octadecatrienoic acid <=> Phosphatidylcholine. Phosphatidylcholine + H2O <=> 1-Acyl-sn-glycero-3-phosphocholine + (9Z,12Z,15Z)-Octadecatrienoic acid (R07859, EC 3.1.1.4). Catalysed by phospholipase A1/A2: UABAM_06658.
- (9Z,12Z,15Z)-Octadecatrienoic acid <=> Phosphatidylcholine. Phosphatidylcholine + H2O <=> 2-Acyl-sn-glycero-3-phosphocholine + (9Z,12Z,15Z)-Octadecatrienoic acid (R07860, EC 3.1.1.32). Catalysed by phospholipase A1/A2: UABAM_06658.
- Phenylpyruvate <=> 2-Hydroxyphenylacetate. Phenylpyruvate + Oxygen <=> 2-Hydroxyphenylacetate + CO2 (R01372, EC 1.13.11.27). Catalysed by 4-hydroxyphenylpyruvate dioxygenase: UABAM_00677.
- 2-Phenylacetamide <=> Phenylacetic acid. 2-Phenylacetamide + H2O <=> Phenylacetic acid + Ammonia (R02540, EC 3.5.1.4). Catalysed by amidase: UABAM_02999, UABAM_04921, UABAM_05352, UABAM_06493.
- Phenylacetic acid <=> Phenylacetaldehyde. Phenylacetaldehyde + NAD+ + H2O <=> Phenylacetic acid + NADH + H+ (R02536, EC 1.2.1.39). Catalysed by phenylacetaldehyde dehydrogenase: UABAM_03531, UABAM_05977.
- L-Phenylalanine <=> 2-Phenylacetamide. L-Phenylalanine + Oxygen <=> 2-Phenylacetamide + CO2 (R00698, EC 1.11.1.21). Catalysed by catalase-peroxidase: UABAM_05587.
- L-Phenylalanine <=> Phenethylamine. L-Phenylalanine <=> Phenethylamine + CO2 (R00699, EC 4.1.1.28). Catalysed by aromatic-L-amino-acid/L-tryptophan decarboxylase: UABAM_02889, UABAM_05662.
- 4-Hydroxyphenylacetaldehyde <=> 4-Hydroxyphenylacetate. 4-Hydroxyphenylacetaldehyde + NAD+ + H2O <=> 4-Hydroxyphenylacetate + NADH + H+ (R02695, EC 1.2.1.39). Catalysed by phenylacetaldehyde dehydrogenase: UABAM_03531, UABAM_05977.
- 4-Coumaryl alcohol <=> p-Hydroxyphenyl lignin (R04007, EC 1.11.1.21). Catalysed by catalase-peroxidase: UABAM_05587.
- Coniferyl alcohol <=> Guaiacyl lignin (R02596, EC 1.11.1.21). Catalysed by catalase-peroxidase: UABAM_05587.
- Sinapyl alcohol <=> Syringyl lignin (R03919, EC 1.11.1.21). Catalysed by catalase-peroxidase: UABAM_05587.
- Itaconate <=> Itaconyl-CoA. ATP + Itaconate + CoA <=> ADP + Orthophosphate + Itaconyl-CoA (R02404, EC 6.2.1.5). Catalysed by succinyl-CoA synthetase alpha subunit: UABAM_00286; succinyl-CoA synthetase beta subunit: UABAM_00287.
- D-Fructose 6-phosphate <=> D-Fructose 1,6-bisphosphate. Diphosphate + D-Fructose 6-phosphate <=> Orthophosphate + D-Fructose 1,6-bisphosphate (R00764, EC 2.7.1.90). Catalysed by ATP-dependent phosphofructokinase / diphosphate-dependent phosphofructokinase: UABAM_01057, UABAM_02171, UABAM_02663.
- Guanosine 3'-diphosphate 5'-triphosphate <=> Guanosine 3',5'-bis(diphosphate). Guanosine 3'-diphosphate 5'-triphosphate + H2O <=> Guanosine 3',5'-bis(diphosphate) + Orthophosphate (R03409, EC 3.6.1.11, 3.6.1.40). Catalysed by exopolyphosphatase / guanosine-5'-triphosphate,3'-diphosphate pyrophosphatase: UABAM_00957.
- GDP <=> GTP. GTP + Pyruvate <=> GDP + Phosphoenolpyruvate (R00430, EC 2.7.1.40). Catalysed by pyruvate kinase: UABAM_03927, UABAM_05952.
- GTP <=> 3',5'-Cyclic GMP. GTP <=> 3',5'-Cyclic GMP + Diphosphate (R00434, EC 4.6.1.1). Catalysed by adenylate cyclase: UABAM_00294, UABAM_00575, UABAM_01261, UABAM_04341, UABAM_04395; adenylate cyclase, class 2: UABAM_02428.
- 3',5'-Cyclic GMP <=> GMP. 3',5'-Cyclic GMP + H2O <=> GMP (R01234, EC 3.1.4.17). Catalysed by 3',5'-cyclic-nucleotide phosphodiesterase: UABAM_00080.
- Guanine <=> GMP. GMP + Diphosphate <=> Guanine + 5-Phospho-alpha-D-ribose 1-diphosphate (R01229, EC 2.4.2.8). Catalysed by hypoxanthine phosphoribosyltransferase: UABAM_00165.
- Xanthine <=> Xanthosine 5'-phosphate. Xanthosine 5'-phosphate + Diphosphate <=> Xanthine + 5-Phospho-alpha-D-ribose 1-diphosphate (R02142, EC 2.4.2.8). Catalysed by hypoxanthine phosphoribosyltransferase: UABAM_00165.
- Xanthosine 5'-phosphate <=> Xanthosine. Xanthosine 5'-phosphate + H2O <=> Xanthosine + Orthophosphate (R02719, EC 3.1.3.5). Catalysed by 5'/3'-nucleotidase: UABAM_06244; 5'-nucleotidase / UDP-sugar diphosphatase: UABAM_00289, UABAM_02506.
- Xanthosine <=> Xanthine. Xanthosine + Orthophosphate <=> Xanthine + alpha-D-Ribose 1-phosphate (R02297, EC 2.4.2.1). Catalysed by purine-nucleoside phosphorylase: UABAM_05883.
- dGTP <=> dGMP. dGTP + H2O <=> dGMP + Diphosphate (R01855, EC 3.6.1.-). Catalysed by XTP/dITP diphosphohydrolase: UABAM_00281.
- Deoxyguanosine <=> dGMP. dGMP + H2O <=> Deoxyguanosine + Orthophosphate (R01968, EC 3.1.3.5). Catalysed by 5'/3'-nucleotidase: UABAM_06244; 5'-nucleotidase / UDP-sugar diphosphatase: UABAM_00289, UABAM_02506.
- Deoxyguanosine <=> Guanine. Deoxyguanosine + Orthophosphate <=> Guanine + 2-Deoxy-D-ribose 1-phosphate (R01969, EC 2.4.2.1). Catalysed by purine-nucleoside phosphorylase: UABAM_05883.
- GTP <=> dGTP. GTP + Formate <=> dGTP + CO2 + H2O (R11633, EC 1.1.98.6). Catalysed by ribonucleoside-triphosphate reductase (formate): UABAM_03262.
- Tetrahydrofolate <=> Folinic acid. Folinic acid + L-Glutamate <=> Tetrahydrofolate + N-Formyl-L-glutamate (R03189, EC 2.1.2.5). Catalysed by glutamate formiminotransferase / 5-formyltetrahydrofolate cyclo-ligase: UABAM_00804.
- Folinic acid <=> 5,10-Methenyltetrahydrofolate. ATP + Folinic acid + H+ <=> ADP + Orthophosphate + 5,10-Methenyltetrahydrofolate (R02301, EC 6.3.3.2). Catalysed by glutamate formiminotransferase / 5-formyltetrahydrofolate cyclo-ligase: UABAM_00804.
- Tetrahydrofolate <=> 10-Formyltetrahydrofolate. L-Methionyl-tRNA + 10-Formyltetrahydrofolate <=> Tetrahydrofolate + N-Formylmethionyl-tRNA (R03940, EC 2.1.2.9). Catalysed by methionyl-tRNA formyltransferase: UABAM_05355.
- Thiosulfate <=> Sulfite. Thiosulfate + Cyanide ion <=> Sulfite + Thiocyanate (R01931, EC 2.8.1.1). Catalysed by thiosulfate/3-mercaptopyruvate sulfurtransferase: UABAM_04402, UABAM_05724.
- AMP <=> Adenosine. ATP + Adenosine <=> ADP + AMP (R00185, EC 2.7.1.20). Catalysed by adenosine kinase: UABAM_00126.
- Adenosine <=> Adenine. Adenosine + Orthophosphate <=> Adenine + alpha-D-Ribose 1-phosphate (R01561, EC 2.4.2.1). Catalysed by purine-nucleoside phosphorylase: UABAM_05883.
- ATP <=> 3',5'-Cyclic AMP. ATP <=> 3',5'-Cyclic AMP + Diphosphate (R00089, EC 4.6.1.1). Catalysed by adenylate cyclase: UABAM_00294, UABAM_00575, UABAM_01261, UABAM_04341, UABAM_04395; adenylate cyclase, class 2: UABAM_02428.
- 3',5'-Cyclic AMP <=> AMP. 3',5'-Cyclic AMP + H2O <=> AMP (R00191, EC 3.1.4.17). Catalysed by 3',5'-cyclic-nucleotide phosphodiesterase: UABAM_00080.
- dATP <=> dADP. dATP + Pyruvate <=> dADP + Phosphoenolpyruvate (R01138, EC 2.7.1.40). Catalysed by pyruvate kinase: UABAM_03927, UABAM_05952.
- dADP <=> dAMP. ATP + dAMP <=> ADP + dADP (R01547, EC 2.7.4.3). Catalysed by adenylate kinase: UABAM_02258, UABAM_03973.
- dAMP <=> Deoxyadenosine. dAMP + H2O <=> Deoxyadenosine + Orthophosphate (R02088, EC 3.1.3.5). Catalysed by 5'/3'-nucleotidase: UABAM_06244; 5'-nucleotidase / UDP-sugar diphosphatase: UABAM_00289, UABAM_02506.
- Deoxyadenosine <=> Deoxyinosine. Deoxyadenosine + H2O <=> Deoxyinosine + Ammonia (R02556, EC 3.5.4.4). Catalysed by adenosine deaminase: UABAM_05265, UABAM_06445.
- Deoxyadenosine <=> Adenine. Deoxyadenosine + Orthophosphate <=> Adenine + 2-Deoxy-D-ribose 1-phosphate (R02557, EC 2.4.2.1). Catalysed by purine-nucleoside phosphorylase: UABAM_05883.
- ATP <=> dATP. ATP + Formate <=> dATP + CO2 + H2O (R11634, EC 1.1.98.6). Catalysed by ribonucleoside-triphosphate reductase (formate): UABAM_03262.
- Methanethiol <=> Dimethyl sulfide. S-Adenosyl-L-methionine + Methanethiol <=> S-Adenosyl-L-homocysteine + Dimethyl sulfide (R11546, EC 2.1.1.334). Catalysed by methanethiol S-methyltransferase: UABAM_00293.
- Cob(I)yrinate a,c diamide <=> Adenosyl cobyrinate a,c diamide. Cob(I)yrinate a,c diamide + ATP <=> Adenosyl cobyrinate a,c diamide + Triphosphate (R05220, EC 2.5.1.17). Catalysed by cob(I)alamin adenosyltransferase: UABAM_01311.
- Hypoxanthine <=> Adenine. Adenine + H2O <=> Hypoxanthine + Ammonia (R01244, EC 3.5.4.2). Catalysed by adenine deaminase: UABAM_00317.
- Hypoxanthine <=> Deoxyinosine. Deoxyinosine + Orthophosphate <=> Hypoxanthine + 2-Deoxy-D-ribose 1-phosphate (R02748, EC 2.4.2.1). Catalysed by purine-nucleoside phosphorylase: UABAM_05883.
- IMP <=> Hypoxanthine. IMP + Diphosphate <=> Hypoxanthine + 5-Phospho-alpha-D-ribose 1-diphosphate (R01132, EC 2.4.2.8). Catalysed by hypoxanthine phosphoribosyltransferase: UABAM_00165.
- Dimethylallyl diphosphate <=> tRNA containing 6-isopentenyladenosine. Dimethylallyl diphosphate + tRNA adenine <=> Diphosphate + tRNA containing 6-isopentenyladenosine (R01122, EC 2.5.1.75). Catalysed by tRNA dimethylallyltransferase: UABAM_06591.
- 3-Methyl-2-oxobutanoic acid <=> L-Valine. L-Valine + Pyruvate <=> 3-Methyl-2-oxobutanoic acid + L-Alanine (R01215, EC 2.6.1.66). Catalysed by alanine-synthesizing transaminase: UABAM_00321.
- 3-Methyl-2-oxobutanoic acid <=> L-Valine. L-Valine + H2O + NAD+ <=> 3-Methyl-2-oxobutanoic acid + Ammonia + NADH + H+ (R01434, EC 1.4.1.9). Catalysed by leucine dehydrogenase: UABAM_03312.
